One subsystem of Campylobacter_jejuni_subsp._jejuni_CF93-6_SEED_model (yw595/SEED), a genome-scale metabolic model of Campylobacter jejuni subsp. jejuni: 9 reactions and 6 genes.

1. 1-Deoxy-D-xylulose-5-phosphate pyruvate-lyase (carboxylating), EC 2.2.1.7
   Pyruvate + H+ + Glyceraldehyde3-phosphate => CO2 + 1-deoxy-D-xylulose5-phosphate  (cytosol)
   Genes: peg.605

2. 1-Deoxy-D-xylulose-5-phosphate isomeroreductase, EC 1.1.1.267
   NADP + 2-C-methyl-D-erythritol4-phosphate <=> NADPH + H+ + 1-deoxy-D-xylulose5-phosphate  (cytosol)
   Genes: peg.402

3. isopentenyl-diphosphate:NAD(P)+ oxidoreductase, EC 1.17.1.2
   NADPH + H+ + 1-Hydroxy-2-methyl-2-butenyl 4-diphosphate => H2O + NADP + Isopentenyldiphosphate  (cytosol)
   Genes: peg.840

4. di-trans,poly-cis-Decaprenyl-diphosphate:isopentenyl-diphosphate, EC 2.5.1.31
   7 Isopentenyldiphosphate + trans,trans,cis-Geranylgeranyl diphosphate => 7 PPi + Bactoprenyl diphosphate  (cytosol)
   Genes: peg.903

5. Farnesyl diphosphate:Isopentenyl diphosphate farnesyl transferase, EC 2.5.1.-
   Isopentenyldiphosphate + Farnesyldiphosphate => PPi + trans,trans,cis-Geranylgeranyl diphosphate  (cytosol)
   Genes: peg.903

6. dimethyallyl diphosphate:NADP+ oxidoreductase, EC 1.17.1.2
   NADPH + H+ + 1-Hydroxy-2-methyl-2-butenyl 4-diphosphate => H2O + NADP + DMAPP  (cytosol)
   Genes: peg.840

7. CTP: 2-C-Methyl-D-erythritol 4-phosphate cytidylyltransferase, EC 2.7.7.60
   CTP + 2-C-methyl-D-erythritol4-phosphate <=> PPi + 4--cytidine5-diphospho-2-C-methyl-D-erythritol  (cytosol)
   Genes: peg.1518

8. ATP: 4-(Cytidine 5'-diphospho)-2-C-methyl-D-erythritol, EC 2.7.1.148
   ATP + 4--cytidine5-diphospho-2-C-methyl-D-erythritol <=> ADP + 2-phospho-4--cytidine5-diphospho-2-C-methyl-D-erythritol  (cytosol)
   Genes: peg.111

9. 2-Phospho-4-(cytidine 5'-diphospho)-2-C-methyl-D-erythritol, EC 4.6.1.12
   2-phospho-4--cytidine5-diphospho-2-C-methyl-D-erythritol <=> CMP + 2-C-methyl-D-erythritol2-4-cyclodiphosphate  (cytosol)
   Genes: peg.1518

Subsystem: Mevalonate Branch of Isoprenoid Biosynthesis